One subsystem of AGORA2 Klebsiella pneumoniae subsp pneumoniae KPNIH22, a genome-scale metabolic model of Klebsiella pneumoniae subsp pneumoniae KPNIH22, version 2.01: 5 reactions and 7 genes.
Reactions are grouped by the subsystem they have in other AGORA2 strains.

- CMP-N-acetyl-beta-neuraminate(2-) + ganglioside GM1 ⇌ CMP + GD1b + H+ in the cytoplasm. GD1b synthase, encoded by KPNIH22_RS23730 or WP_004151341.1.
- N-Acetyl-D-galactosaminyl-1,4-beta-N-acetylneuraminyl-2,3-alpha-D- galactosyl-1,4-beta-D-glucosylceramide + CMP-N-acetyl-beta-neuraminate(2-) ⇌ CMP + GD2 + H+ in the cytoplasm. GD2 synthase, encoded by WP_004151341.1 or KPNIH22_RS23730.
- CMP-N-acetyl-beta-neuraminate(2-) + GT1a ⇌ CMP + GQ1 + H+ in the cytoplasm. GQ1 synthase, encoded by WP_004151341.1 or KPNIH22_RS23730.
- CMP-N-acetyl-beta-neuraminate(2-) + N-acetylneuraminosyl-D-galactosyl-N-acetyl-D-galactosaminyl-(N-acetylneuraminosyl)-D-galactosyl-D-glucosylceramide dianion ⇌ CMP + GT1b + H+ in the cytoplasm. GT1b synthase, encoded by KPNIH22_RS23730 or WP_004151341.1.
- GT1b + H2O → N-acetylneuraminate + GD1b in the cytoplasm. Sialidase, Cytosol (Neu2), encoded by KPNIH22_RS15945 or KPNIH22_RS19215 or WP_002912825.1 or WP_004151964.1 or KPNIH22_RS26165.

Genes: KPNIH22_RS23730, WP_004151341.1, KPNIH22_RS15945, KPNIH22_RS19215, WP_002912825.1, WP_004151964.1, KPNIH22_RS26165

Subsystem: O-glycan degradation